The Consensus Genome-Scale Metabolic Model of Yeast (hongzhonglu/digital_cell_course): Phenylalanine metabolism
Organism: Saccharomyces cerevisiae S288C
8 reactions and 12 genes.

reaction | equation | compartment | EC | gene rule | PMID
r_0170: aldehyde dehydrogenase (2-phenylethanol, NAD) | H+ + NADH + phenylacetaldehyde → 2-phenylethanol + NAD | mitochondrion | 1.1.1.1 | ADH4 [YGL256W] or ADH3 [YMR083W] | 12499363
r_0854: phenylpyruvate decarboxylase | H+ + keto-phenylpyruvate → CO2 + phenylacetaldehyde | cytoplasm | 4.1.1.43 | ARO10 [YDR380W] | 12902239
r_0169: aldehyde dehydrogenase (2-phenylethanol, NAD) | H+ + NADH + phenylacetaldehyde → 2-phenylethanol + NAD | cytoplasm | 1.1.1.-, 1.1.1.1, 1.1.1.284 | ADH5 [YBR145W] or SFA1 [YDL168W] or ADH1 [YOL086C] | 12702265
r_0171: aldehyde dehydrogenase (2-phenylethanol, NADP) | H+ + NADPH + phenylacetaldehyde → 2-phenylethanol + NADP(+) | cytoplasm | 1.1.1.2 | ADH7 [YCR105W] or ADH6 [YMR318C] | 11742541, 12423374
r_0185: aldehyde dehydrogenase (phenylacetaldehyde, NAD) | H2O + NAD + phenylacetaldehyde → 2 H+ + NADH + phenylacetic acid | cytoplasm | 1.2.1.3 | ALD3 [YMR169C] or ALD2 [YMR170C] | 8801420
r_4568: R06790 | H+ + phenylacetic acid → 4-hydroxyphenyl acetate | cytoplasm | - | - | -
r_4340: D-amino-acid N-acetyltransferase HPA3 (DNT) (EC 2.3.1.36) (EC 2.3.1.48) (Histone and other protein acetyltransferase 3) | acetyl-CoA + [protein]-L-lysine ⇌ CoA + H+ + [protein]-N(6)-acetyl-L-lysine | cytoplasm | 2.3.1.36, 2.3.1.48 | HPA3 [YEL066W] | -
r_4751: D-phenylalanine N-acetyltransferase | acetyl-CoA + D-phenylalanine → CoA + N-acetyl-D-phenylalanine | cytoplasm | 2.3.1.36 | HPA3 [YEL066W] or HPA2 [YPR193C] | -

Genes: ADH5, SFA1, ADH1, ADH4, ADH3, ADH7, ADH6, ALD3, ALD2, ARO10, HPA3, HPA2